# Thioredoxin Pathway (SMP0356126)

Organism: Acetomicrobium hydrogeniformans
Category: Metabolite Pathway / Metabolic
Propagated by homology from SMP0002094

## Description
Thioredoxins are a class of proteins that are used in redox reactions, and are found in all living organisms. In humans, they respond to reactive oxygen species, while in plants they are important for growth, photosynthesis, flowering and seed formation. In E. coli, thioredoxins catalyze a number of redox reactions, and are important in stress response, as well as other functions. In this pathway, oxidized thioredoxin is reduced by thioredoxin reductase, in order to form reduced thioredoxin. This reaction also uses NADPH as a cofactor. Reduced thioredoxin then, as part of a redox reaction, acts as the oxidizing agent and converts an oxidized electron acceptor into a reduced electron acceptor. This then produces oxidized thioredoxin, which can be further reduced and reused in other redox reactions.